One subsystem of Psychrobacter_sp_S38_bc33_testmultiplegenomes (TheMEMOLab/SalmonMicrobialGenomeAtlas_SMGA), a genome-scale metabolic model of an organism or community that the file does not name: 11 reactions and 9 genes.
The model file names no subsystems; reactions are grouped by the subsystem or pathway that their identifiers have in BiGG, VMH, KEGG or MetaCyc, so a group may be only a fragment of its pathway.

1. 2R 3S 3 methylmalate NAD plus oxidoreductase, EC 1.1.1.85
   CO2 + Nicotinamide adenine dinucleotide - reduced + 2-Oxobutanoate ⇌ Nicotinamide adenine dinucleotide + D-erythro-3-Methylmalate  (cytosol)
   Genes: Psychrobacter_sp._S38_bc33__testmultiplegenomes.RAST.CDS.2043

2. L Valine pyruvate aminotransferase, EC 2.6.1.66
   Pyruvate + L-Valine ⇌ L-Alanine + 3-Methyl-2-oxobutanoate  (cytosol)
   Genes: Psychrobacter_sp._S38_bc33__testmultiplegenomes.RAST.CDS.1058

3. acetyl CoA 3 methyl 2 oxobutanoate C acetyltransferase thioester hydrolysing carboxymethyl forming, EC 2.3.3.13, 4.1.3.12
   H2O + Acetyl-CoA + 3-Methyl-2-oxobutanoate → H+ + Coenzyme A + 3-Carboxy-3-hydroxy-4-methylpentanoate  (cytosol)
   Genes: Psychrobacter_sp._S38_bc33__testmultiplegenomes.RAST.CDS.2239

4. 2 Isopropylmalate hydro lyase, EC 4.2.1.33
   3-Carboxy-3-hydroxy-4-methylpentanoate ⇌ H2O + 2-Isopropylmaleate  (cytosol)
   Genes: Psychrobacter_sp._S38_bc33__testmultiplegenomes.RAST.CDS.2041 or (Psychrobacter_sp._S38_bc33__testmultiplegenomes.RAST.CDS.2040 and Psychrobacter_sp._S38_bc33__testmultiplegenomes.RAST.CDS.2041) or Psychrobacter_sp._S38_bc33__testmultiplegenomes.RAST.CDS.2040

5. 3 Isopropylmalate hydro lyase, EC 4.2.1.33
   3-Carboxy-2-hydroxy-4-methylpentanoate ⇌ H2O + 2-Isopropylmaleate  (cytosol)
   Genes: Psychrobacter_sp._S38_bc33__testmultiplegenomes.RAST.CDS.2041 or (Psychrobacter_sp._S38_bc33__testmultiplegenomes.RAST.CDS.2040 and Psychrobacter_sp._S38_bc33__testmultiplegenomes.RAST.CDS.2041) or Psychrobacter_sp._S38_bc33__testmultiplegenomes.RAST.CDS.2040

6. 3 Isopropylmalate NAD plus oxidoreductase, EC 1.1.1.85
   Nicotinamide adenine dinucleotide + 3-Carboxy-2-hydroxy-4-methylpentanoate ⇌ H+ + Nicotinamide adenine dinucleotide - reduced + 3-Carboxy-4-methyl-2-oxopentanoate  (cytosol)
   Genes: Psychrobacter_sp._S38_bc33__testmultiplegenomes.RAST.CDS.2043

7. R01652
   H+ + 3-Carboxy-4-methyl-2-oxopentanoate → CO2 + 4-Methyl-2-oxopentanoate  (cytosol)
   Genes: unknown gene

8. 2 3 Dihydroxy 3 methylbutanoate NADP plus oxidoreductase isomerizing, EC 1.1.1.86
   Nicotinamide adenine dinucleotide phosphate + (R)-2,3-Dihydroxy-3-methylbutanoate ⇌ H+ + Nicotinamide adenine dinucleotide phosphate - reduced + 2-Oxo-3-hydroxyisovalerate  (cytosol)
   Genes: Psychrobacter_sp._S38_bc33__testmultiplegenomes.RAST.CDS.1694

9. 2 3 Dihydroxy 3 methylpentanoate NADP plus oxidoreductase isomerizing, EC 1.1.1.86
   Nicotinamide adenine dinucleotide phosphate + (R)-2,3-Dihydroxy-3-methylpentanoate ⇌ H+ + Nicotinamide adenine dinucleotide phosphate - reduced + (R)-3-Hydroxy-3-methyl-2-oxopentanoate  (cytosol)
   Genes: Psychrobacter_sp._S38_bc33__testmultiplegenomes.RAST.CDS.1694

10. 2 3 Dihydroxy 3 methylpentanoate hydro lyase, EC 4.2.1.9
   (R)-2,3-Dihydroxy-3-methylpentanoate → H2O + (S)-3-Methyl-2-oxopentanoate  (cytosol)
   Genes: Psychrobacter_sp._S38_bc33__testmultiplegenomes.RAST.CDS.2125

11. pyruvate 2 oxobutanoate acetaldehydetransferase decarboxylating, EC 2.2.1.6
   H+ + Pyruvate + 2-Oxobutanoate → CO2 + (S)-2-Aceto-2-hydroxybutanoate  (cytosol)
   Genes: Psychrobacter_sp._S38_bc33__testmultiplegenomes.RAST.CDS.1692 or Psychrobacter_sp._S38_bc33__testmultiplegenomes.RAST.CDS.1693

Genes: Psychrobacter_sp._S38_bc33__testmultiplegenomes.RAST.CDS.2043, Psychrobacter_sp._S38_bc33__testmultiplegenomes.RAST.CDS.2239, Psychrobacter_sp._S38_bc33__testmultiplegenomes.RAST.CDS.1058, Psychrobacter_sp._S38_bc33__testmultiplegenomes.RAST.CDS.2041, Psychrobacter_sp._S38_bc33__testmultiplegenomes.RAST.CDS.2040, Psychrobacter_sp._S38_bc33__testmultiplegenomes.RAST.CDS.1694, Psychrobacter_sp._S38_bc33__testmultiplegenomes.RAST.CDS.2125, Psychrobacter_sp._S38_bc33__testmultiplegenomes.RAST.CDS.1692, Psychrobacter_sp._S38_bc33__testmultiplegenomes.RAST.CDS.1693

Subsystem: Valine, leucine and isoleucine biosynthesis